AGORA2 Escherichia coli O104 H4 str 11 02281: Aminosugar metabolism
Organism: Escherichia coli O104 H4 str 11 02281
20 reactions and 36 genes.

1. Hexosaminidase (AHEXASE3), EC 3.2.1.52
   N,N-diacetylchitobiose + Water ⇌ 2 N-acetyl-D-glucosamine  (cytosol)
   Genes: WP_000529331.1

2. UDPglucosamine 4-epimerase (G4E)
   UDP-glucosamine ⇌ UDP-galactosamine  (cytosol)
   Genes: BAE61_RS25905 or WP_001265438.1 or BAE61_RS20475

3. Hexokinase (D-Glucosamine:ATP) (HEX10), EC 2.7.1.1, 2.7.1.8
   ATP + D-Glucosamine → ADP + D-Glucosamine 6-phosphate + proton  (cytosol)
   Genes: BAE61_RS26535 or WP_001208134.1

4. Glucosamine-6-Phosphate Deaminase (G6PDA), EC 3.5.99.6
   D-Glucosamine 6-phosphate + Water → D-Fructose 6-phosphate + Ammonium  (cytosol)
   Genes: WP_000766907.1 or WP_001237072.1 or BAE61_RS20030

5. Glutamine-Fructose-6-Phosphate Transaminase (GF6PTA), EC 2.6.1.16
   D-Fructose 6-phosphate + L-glutamine → D-Glucosamine 6-phosphate + L-glutamate  (cytosol)
   Genes: 1240772.3.1890.peg

6. Phosphoacetylglucosamine Mutase (ACGAMPM), EC 5.4.2.3
   N-acetyl-D-glucosamine 6-phosphate(2-) ⇌ N-Acetyl-D-glucosamine 1-phosphate  (cytosol)
   Genes: WP_000816471.1 or BAE61_RS16505 or WP_000090635.1

7. UDP-N-Acetylglucosamine Diphosphorylase (UAGDP), EC 2.7.7.23
   N-Acetyl-D-glucosamine 1-phosphate + proton + UTP → Diphosphate + UDP-N-acetyl-alpha-D-glucosamine(2-)  (cytosol)
   Genes: 1240772.3.1891_5_4.peg

8. UDP-N-acetylglucosamine 2-epimerase (UAG2E), EC 5.1.3.14
   UDP-N-acetyl-alpha-D-glucosamine(2-) ⇌ UDP-N-acetyl-D-mannosamine  (cytosol)
   Genes: BAE61_RS25880 or BAE61_RS12800

9. UDP-N-acetyl-D-mannosamine oxidoreductase (UACMAMO), EC 1.1.1.336
   Water + 2 Nicotinamide adenine dinucleotide + UDP-N-acetyl-D-mannosamine → 3 proton + 2 Nicotinamide adenine dinucleotide - reduced + UDP-N-acetyl-D-mannosaminouronate  (cytosol)
   Genes: BAE61_RS12805 or WP_000006625.1

10. UDP-N-acetyl-D-glucosamine 2-epimerase (Hydrolysis) (UAG2EMA), EC 3.2.1.183, 5.1.3.14, 5.1.3.7
   Water + UDP-N-acetyl-alpha-D-glucosamine(2-) ⇌ N-acetyl-D-mannosamine + proton + UDP  (cytosol)
   Genes: BAE61_RS25880 or BAE61_RS12800

11. N-acetylneuraminate synthase (ACNAMS), EC 2.5.1.56, 4.1.3.19
   N-acetyl-D-mannosamine + Water + Phosphoenolpyruvate → N-acetylneuraminate + hydrogenphosphate  (cytosol)
   Genes: BAE61_RS25890 or WP_001034031.1

12. N-Acetylneuraminate lyase (ACNML), EC 4.1.3.3
   N-acetylneuraminate → N-acetyl-D-mannosamine + Pyruvate  (cytosol)
   Genes: (BAE61_RS06160 or WP_000224714.1) or (BAE61_RS06160 or WP_000224714.1)

13. N-Acetyl-D-Mannosamine Kinase (AMANK), EC 2.7.1.60
   N-acetyl-D-mannosamine + ATP → N-acetyl-D-mannosamine 6-phosphate(2-) + ADP + proton  (cytosol)
   Genes: WP_000209017.1 or BAE61_RS06145

14. N-acetylmannosamine 6-phosphate epimerase (AMANAPEr), EC 5.1.3.9
   N-acetyl-D-mannosamine 6-phosphate(2-) ⇌ N-acetyl-D-glucosamine 6-phosphate(2-)  (cytosol)
   Genes: WP_000859648.1 or BAE61_RS06150 or BAE61_RS15870

15. N-Acetylglucosamine-6-Phosphate Deacetylase (AGDC), EC 3.5.1.25
   N-acetyl-D-glucosamine 6-phosphate(2-) + Water → Acetate + D-Glucosamine 6-phosphate  (cytosol)
   Genes: WP_000271147.1 or BAE61_RS20025 or WP_001307408.1

16. N-Acetyl-D-mannosamine 6-phosphate hydrolase (AMAPH)
   N-acetyl-D-mannosamine + hydrogenphosphate ⇌ N-acetyl-D-mannosamine 6-phosphate(2-) + Water  (cytosol)
   Genes: WP_001299673.1

17. CMP Sialic Acid Synthase (CMPSAS), EC 2.7.7.43
   N-acetylneuraminate + CTP → CMP-N-acetyl-beta-neuraminate(2-) + Diphosphate  (cytosol)
   Genes: BAE61_RS25885

18. UDP-N-Acetylglucosamine 4-Epimerase (UAG4E), EC 5.1.3.7
   UDP-N-acetyl-alpha-D-glucosamine(2-) ⇌ UDP-N-acetyl-D-galactosamine(2-)  (cytosol)
   Genes: BAE61_RS20475 or (BAE61_RS20475 or WP_001265438.1 or BAE61_RS25905)

19. UDP-N-acetylglucosamine acyltransferase (UAGAAT), EC 2.3.1.129
   (R)-3-Hydroxytetradecanoyl-[acyl-carrier protein] + UDP-N-acetyl-alpha-D-glucosamine(2-) ⇌ acyl carrier protein + UDP-3-O-(3-hydroxytetradecanoyl)-N-acetylglucosamine  (cytosol)
   Genes: WP_000565966.1 or BAE61_RS17515

20. UDP-N-acetylglucosamine 1-carboxyvinyltransferase (EC 2.5.1.7) (UAGCVT_r)
   Phosphoenolpyruvate + UDP-N-acetyl-alpha-D-glucosamine(2-) ⇌ hydrogenphosphate + UDP-N-acetyl-3-O-(1-carboxyvinyl)-D-glucosamine  (cytosol)
   Genes: BAE61_RS06005 or WP_000357259.1